Glycolysis / Gluconeogenesis in Methylococcus capsulatus str. Bath
Subsystem of Methylococcus_capsulatus_Bath-GEM_v1.0 (Riemer1818/cattlelyst_models_2021), a genome-scale metabolic model of Methylococcus capsulatus str. Bath. It holds 19 reactions and 23 genes.
The model file names no subsystems; reactions are grouped by the subsystem or pathway that their identifiers have in BiGG, VMH, KEGG or MetaCyc, so a group may be only a fragment of its pathway.

1. Alcohol dehydrogenase (ethanol, NADP), EC 1.1.1.1, 1.1.1.184, 1.1.1.2
   ethanol + NADP(+) → acetaldehyde + H(+) + NADPH  (cytosol)
   Genes: MCA_RS01470 [MCA0299] or MCA_RS03830 [MCA0775] or MCA_RS03850 [MCA0779] or MCA_RS03865 [MCA0782]

2. Glycine-cleavage complex, EC 1.8.1.4
   dihydrolipoylprotein + NAD(+) → H(+) + lipoylprotein + NADH(2-)  (cytosol)
   Genes: lpdA [MCA3002] Closed in the default model.

3. Glyceraldehyde-3-phosphate dehydrogenase, EC 1.2.1.12, 1.2.1.59
   D-glyceraldehyde 3-phosphate + NAD(+) + phosphate ⇌ 3-phosphonato-D-glyceroyl phosphate(4-) + H(+) + NADH(2-)  (cytosol)
   Genes: gap [MCA2598]

4. Phosphoglycerate kinase, EC 2.7.2.3
   3-phosphonato-D-glyceroyl phosphate(4-) + ADP ⇌ 3-phospho-D-glycerate + ATP  (cytosol)
   Genes: MCA_RS09890 [MCA2021]

5. Phosphoglycerate mutase, EC 5.4.2.1, 5.4.2.11, 5.4.2.12
   3-phospho-D-glycerate ⇌ 2-phospho-D-glycerate  (cytosol)
   Genes: gpmI [MCA0753] or MCA_RS06160 [MCA1249]

6. Enolase, EC 4.2.1.11
   2-phospho-D-glycerate ⇌ H2O + phosphoenolpyruvate  (cytosol)
   Genes: eno [MCA1933] or eno [MCA2515]

7. Pyruvate kinase, EC 2.7.1.40
   ADP + H(+) + phosphoenolpyruvate → ATP + pyruvate  (cytosol)
   Genes: pyk [MCA2597] or ndk [MCA2886]

8. Pyruvate dehydrogenase, EC 1.2.1, 1.2.1.51, 1.2.4.1
   CoA + NAD(+) + pyruvate → acetyl-CoA(4-) + CO(2) + NADH(2-)  (cytosol)
   Genes: aceE [MCA3000] or aceF [MCA3001] or lpdA [MCA3002]

9. Pyruvate ferredoxin oxidoreductase, EC 1.2.7.1, 1.2.7.11
   CoA + 2 oxidized ferredoxin + 3 H(+) + pyruvate → acetyl-CoA(4-) + CO(2) + 2 reduced ferredoxin  (cytosol)
   Genes: nifJ [MCA0769]

10. Glucokinase/hexokinase (glc-A), EC 2.7.1.1, 2.7.1.2
   ATP + alpha-D-glucose ⇌ ADP + alpha-D-glucose 6-phosphate(2-) + H(+)  (cytosol)
   Genes: glk [MCA0561]

11. Glucose-6-phosphate isomerase, EC 5.1.3.15, 5.3.1.9
   alpha-D-glucose 6-phosphate(2-) ⇌ beta-D-glucose 6-phosphate(2-)  (cytosol)
   Genes: pgi [MCA1247]

12. Hexokinase (D-glucose:ATP), EC 2.7.1.1, 2.7.1.2
   ADP + beta-D-glucose 6-phosphate(2-) + H(+) → ATP + D-glucopyranose  (cytosol)
   Genes: glk [MCA0561]

13. Glucose-6-phosphate isomerase, EC 5.3.1.9
   beta-D-fructofuranose 6-phosphate(2-) ⇌ beta-D-glucose 6-phosphate(2-)  (cytosol)
   Genes: pgi [MCA1247]

14. Phosphoglucomutase, EC 5.4.2.2, 5.4.2.5
   alpha-D-glucose 6-phosphate(2-) ⇌ alpha-D-glucose 1-phosphate(2-)  (cytosol)
   Genes: MCA_RS03015 [MCA0607] or MCA2782

15. Glucose-1-phosphate adenylyltransferase, EC 2.7.7.27
   ATP + alpha-D-glucose 1-phosphate(2-) + H(+) → ADP-D-glucose + diphosphate(3-)  (cytosol)
   Genes: glgC [MCA1474]

16. Phosphofructokinase (ppi-dependent, EC 2.7.1.90
   beta-D-fructofuranose 6-phosphate(2-) + diphosphate(3-) ⇌ D-fructofuranose 1,6-bisphosphate(4-) + H(+) + phosphate  (cytosol)
   Genes: MCA_RS06170 [MCA1251]

17. Fructose-bisphosphate aldolase, EC 4.1.2.13
   D-fructofuranose 1,6-bisphosphate(4-) ⇌ glycerone phosphate + D-glyceraldehyde 3-phosphate  (cytosol)
   Genes: fba [MCA3041] or fba [MCA3047]

18. Triose-phosphate isomerase, EC 5.3.1.1
   glycerone phosphate ⇌ D-glyceraldehyde 3-phosphate  (cytosol)
   Genes: tpiA [MCA0674]

19. Glucose-6-phosphate isomerase (g6p-A), EC 5.3.1.9
   beta-D-fructofuranose 6-phosphate(2-) ⇌ alpha-D-glucose 6-phosphate(2-)  (cytosol)
   Genes: pgi [MCA1247]